ecYeast9_PRESTO (HanhanXioyoge/ECOMAP): Reactions with no subsystem (part 7 of 11)
Organism: Saccharomyces cerevisiae S288C
2686 reactions and 666 genes.

1160. phosphatidylinositol 3-kinase (1-18:0, 2-16:1), vacuolar membrane (r_2854_EXP_3), EC 2.7.1.137, 2.7.11.1
   H+ [vacuolar membrane] + ATP [vacuolar membrane] + 1-phosphatidyl-1D-myo-inositol (1-18:0, 2-16:1) [vacuolar membrane] + 288840 prot_P22219 [cytoplasm] + 70232.6 prot_P38270 [cytoplasm] + 45095.5 prot_Q05789 [cytoplasm] + 175210 prot_P22543 [cytoplasm] + 109828 prot_Q02948 [cytoplasm] -> ADP [vacuolar membrane] + 1-phosphatidyl-1D-myo-inositol 3-phosphate (1-18:0, 2-16:1) [vacuolar membrane]
   Genes: VPS15 and VPS34 and ATG14 and VPS30 and ATG38

1161. phosphatidylinositol 3-kinase (1-18:1, 2-16:1), vacuolar membrane (r_2855_EXP_2), EC 2.7.1.137, 2.7.11.1
   H+ [vacuolar membrane] + ATP [vacuolar membrane] + 1-phosphatidyl-1D-myo-inositol (1-18:1, 2-16:1) [vacuolar membrane] + 288840 prot_P22219 [cytoplasm] + 175210 prot_P22543 [cytoplasm] + 88298.6 prot_Q05919 [cytoplasm] + 109828 prot_Q02948 [cytoplasm] -> ADP [vacuolar membrane] + 1-phosphatidyl-1D-myo-inositol 3-phosphate (1-18:1, 2-16:1) [vacuolar membrane]
   Genes: VPS15 and VPS34 and VPS30 and VPS38

1162. phosphatidylinositol 3-kinase (1-18:1, 2-16:1), vacuolar membrane (r_2855_EXP_3), EC 2.7.1.137, 2.7.11.1
   H+ [vacuolar membrane] + ATP [vacuolar membrane] + 1-phosphatidyl-1D-myo-inositol (1-18:1, 2-16:1) [vacuolar membrane] + 288840 prot_P22219 [cytoplasm] + 70232.6 prot_P38270 [cytoplasm] + 45095.5 prot_Q05789 [cytoplasm] + 175210 prot_P22543 [cytoplasm] + 109828 prot_Q02948 [cytoplasm] -> ADP [vacuolar membrane] + 1-phosphatidyl-1D-myo-inositol 3-phosphate (1-18:1, 2-16:1) [vacuolar membrane]
   Genes: VPS15 and VPS34 and ATG14 and VPS30 and ATG38

1163. phosphatidylinositol 3-kinase (1-16:0, 2-18:1), vacuolar membrane (r_2856_EXP_2), EC 2.7.1.137, 2.7.11.1
   H+ [vacuolar membrane] + ATP [vacuolar membrane] + 1-phosphatidyl-1D-myo-inositol (1-16:0, 2-18:1) [vacuolar membrane] + 288840 prot_P22219 [cytoplasm] + 175210 prot_P22543 [cytoplasm] + 88298.6 prot_Q05919 [cytoplasm] + 109828 prot_Q02948 [cytoplasm] -> ADP [vacuolar membrane] + 1-phosphatidyl-1D-myo-inositol 3-phosphate (1-16:0, 2-18:1) [vacuolar membrane]
   Genes: VPS15 and VPS34 and VPS30 and VPS38

1164. phosphatidylinositol 3-kinase (1-16:0, 2-18:1), vacuolar membrane (r_2856_EXP_3), EC 2.7.1.137, 2.7.11.1
   H+ [vacuolar membrane] + ATP [vacuolar membrane] + 1-phosphatidyl-1D-myo-inositol (1-16:0, 2-18:1) [vacuolar membrane] + 288840 prot_P22219 [cytoplasm] + 70232.6 prot_P38270 [cytoplasm] + 45095.5 prot_Q05789 [cytoplasm] + 175210 prot_P22543 [cytoplasm] + 109828 prot_Q02948 [cytoplasm] -> ADP [vacuolar membrane] + 1-phosphatidyl-1D-myo-inositol 3-phosphate (1-16:0, 2-18:1) [vacuolar membrane]
   Genes: VPS15 and VPS34 and ATG14 and VPS30 and ATG38

1165. phosphatidylinositol 3-kinase (1-16:1, 2-18:1), vacuolar membrane (r_2857_EXP_2), EC 2.7.1.137, 2.7.11.1
   H+ [vacuolar membrane] + ATP [vacuolar membrane] + 1-phosphatidyl-1D-myo-inositol (1-16:1, 2-18:1) [vacuolar membrane] + 288840 prot_P22219 [cytoplasm] + 175210 prot_P22543 [cytoplasm] + 88298.6 prot_Q05919 [cytoplasm] + 109828 prot_Q02948 [cytoplasm] -> ADP [vacuolar membrane] + 1-phosphatidyl-1D-myo-inositol 3-phosphate (1-16:1, 2-18:1) [vacuolar membrane]
   Genes: VPS15 and VPS34 and VPS30 and VPS38

1166. phosphatidylinositol 3-kinase (1-16:1, 2-18:1), vacuolar membrane (r_2857_EXP_3), EC 2.7.1.137, 2.7.11.1
   H+ [vacuolar membrane] + ATP [vacuolar membrane] + 1-phosphatidyl-1D-myo-inositol (1-16:1, 2-18:1) [vacuolar membrane] + 288840 prot_P22219 [cytoplasm] + 70232.6 prot_P38270 [cytoplasm] + 45095.5 prot_Q05789 [cytoplasm] + 175210 prot_P22543 [cytoplasm] + 109828 prot_Q02948 [cytoplasm] -> ADP [vacuolar membrane] + 1-phosphatidyl-1D-myo-inositol 3-phosphate (1-16:1, 2-18:1) [vacuolar membrane]
   Genes: VPS15 and VPS34 and ATG14 and VPS30 and ATG38

1167. phosphatidylinositol 3-kinase (1-18:0, 2-18:1), vacuolar membrane (r_2858_EXP_2), EC 2.7.1.137, 2.7.11.1
   H+ [vacuolar membrane] + ATP [vacuolar membrane] + 1-phosphatidyl-1D-myo-inositol (1-18:0, 2-18:1) [vacuolar membrane] + 288840 prot_P22219 [cytoplasm] + 175210 prot_P22543 [cytoplasm] + 88298.6 prot_Q05919 [cytoplasm] + 109828 prot_Q02948 [cytoplasm] -> ADP [vacuolar membrane] + 1-phosphatidyl-1D-myo-inositol 3-phosphate (1-18:0, 2-18:1) [vacuolar membrane]
   Genes: VPS15 and VPS34 and VPS30 and VPS38

1168. phosphatidylinositol 3-kinase (1-18:0, 2-18:1), vacuolar membrane (r_2858_EXP_3), EC 2.7.1.137, 2.7.11.1
   H+ [vacuolar membrane] + ATP [vacuolar membrane] + 1-phosphatidyl-1D-myo-inositol (1-18:0, 2-18:1) [vacuolar membrane] + 288840 prot_P22219 [cytoplasm] + 70232.6 prot_P38270 [cytoplasm] + 45095.5 prot_Q05789 [cytoplasm] + 175210 prot_P22543 [cytoplasm] + 109828 prot_Q02948 [cytoplasm] -> ADP [vacuolar membrane] + 1-phosphatidyl-1D-myo-inositol 3-phosphate (1-18:0, 2-18:1) [vacuolar membrane]
   Genes: VPS15 and VPS34 and ATG14 and VPS30 and ATG38

1169. phosphatidylinositol 3-kinase (1-18:1, 2-18:1), vacuolar membrane (r_2859_EXP_2), EC 2.7.1.137, 2.7.11.1
   H+ [vacuolar membrane] + ATP [vacuolar membrane] + 1-phosphatidyl-1D-myo-inositol (1-18:1, 2-18:1) [vacuolar membrane] + 288840 prot_P22219 [cytoplasm] + 175210 prot_P22543 [cytoplasm] + 88298.6 prot_Q05919 [cytoplasm] + 109828 prot_Q02948 [cytoplasm] -> ADP [vacuolar membrane] + 1-phosphatidyl-1D-myo-inositol 3-phosphate (1-18:1, 2-18:1) [vacuolar membrane]
   Genes: VPS15 and VPS34 and VPS30 and VPS38

1170. phosphatidylinositol 3-kinase (1-18:1, 2-18:1), vacuolar membrane (r_2859_EXP_3), EC 2.7.1.137, 2.7.11.1
   H+ [vacuolar membrane] + ATP [vacuolar membrane] + 1-phosphatidyl-1D-myo-inositol (1-18:1, 2-18:1) [vacuolar membrane] + 288840 prot_P22219 [cytoplasm] + 70232.6 prot_P38270 [cytoplasm] + 45095.5 prot_Q05789 [cytoplasm] + 175210 prot_P22543 [cytoplasm] + 109828 prot_Q02948 [cytoplasm] -> ADP [vacuolar membrane] + 1-phosphatidyl-1D-myo-inositol 3-phosphate (1-18:1, 2-18:1) [vacuolar membrane]
   Genes: VPS15 and VPS34 and ATG14 and VPS30 and ATG38

1171. usage_prot_P16661
   prot_pool -> prot_P16661  (cytoplasm)

1172. usage_prot_Q01976
   prot_pool -> prot_Q01976  (cytoplasm)

1173. usage_prot_P07702
   prot_pool -> prot_P07702  (cytoplasm)

1174. usage_prot_P33315
   prot_pool -> prot_P33315  (cytoplasm)

1175. usage_prot_P38088
   prot_pool -> prot_P38088  (cytoplasm)

1176. usage_prot_Q00764
   prot_pool -> prot_Q00764  (cytoplasm)

1177. usage_prot_P16140
   prot_pool -> prot_P16140  (cytoplasm)

1178. V-ATPase, Golgi (r_1085_EXP_1), EC 3.1.-.-, 3.6.3.14
   ATP [cytoplasm] + H+ [cytoplasm] + H2O [cytoplasm] + 0.123395 prot_P16140 [cytoplasm] + 0.00596937 prot_Q3E7B6 [cytoplasm] + 0.253498 prot_P17255 [cytoplasm] + 0.0931681 prot_P25515 [cytoplasm] + 0.0207934 prot_P32610 [cytoplasm] + 0.00958761 prot_P39111 [cytoplasm] + 0.0211382 prot_P53262 [cytoplasm] + 0.016094 prot_P23968 [cytoplasm] + 0.0271645 prot_P48836 [cytoplasm] + 0.0314736 prot_P31412 [cytoplasm] + 0.0283412 prot_P32366 [cytoplasm] + 0.0724081 prot_P37296 [cytoplasm] + 0.056562 prot_P22203 [cytoplasm] + 0.0121346 prot_P32842 [cytoplasm] + 0.0387578 prot_P41807 [cytoplasm] + 0.00666738 prot_P0C5R9 [cytoplasm] -> ADP [cytoplasm] + 2 H+ [Golgi] + phosphate [cytoplasm]
   Genes: YPR170W-B and VMA2 and VMA1 and VMA4 and VMA16 and VMA3 and VMA5 and VMA6 and VMA8 and VMA11 and STV1 and VMA7 and VMA13 and VMA10 and VOA1 and VMA9

1179. V-ATPase, Golgi (r_1085_EXP_2), EC 3.1.-.-, 3.6.3.14
   ATP [cytoplasm] + H+ [cytoplasm] + H2O [cytoplasm] + 0.0411318 prot_P16140 [cytoplasm] + 0.00596937 prot_Q3E7B6 [cytoplasm] + 0.0844993 prot_P17255 [cytoplasm] + 0.011646 prot_P25515 [cytoplasm] + 0.0207934 prot_P32610 [cytoplasm] + 0.00958761 prot_P39111 [cytoplasm] + 0.0211382 prot_P53262 [cytoplasm] + 0.016094 prot_P23968 [cytoplasm] + 0.00905484 prot_P48836 [cytoplasm] + 0.0314736 prot_P31412 [cytoplasm] + 0.0283412 prot_P32366 [cytoplasm] + 0.0724081 prot_P37296 [cytoplasm] + 0.018854 prot_P22203 [cytoplasm] + 0.0121346 prot_P32842 [cytoplasm] + 0.0387578 prot_P41807 [cytoplasm] -> ADP [cytoplasm] + 2 H+ [Golgi] + phosphate [cytoplasm]
   Genes: VMA2 and VMA1 and VMA4 and VMA16 and VMA3 and VMA5 and VMA6 and VMA8 and VMA11 and STV1 and VMA7 and VMA13 and VMA10 and VOA1 and VMA9

1180. V-ATPase, vacuole (r_1086_EXP_1), EC 3.1.-.-, 3.6.3.14
   ATP [cytoplasm] + H+ [cytoplasm] + H2O [cytoplasm] + 0.123395 prot_P16140 [cytoplasm] + 0.00596937 prot_Q3E7B6 [cytoplasm] + 0.253498 prot_P17255 [cytoplasm] + 0.0931681 prot_P25515 [cytoplasm] + 0.0207934 prot_P32610 [cytoplasm] + 0.00958761 prot_P39111 [cytoplasm] + 0.0211382 prot_P53262 [cytoplasm] + 0.016094 prot_P23968 [cytoplasm] + 0.0271645 prot_P48836 [cytoplasm] + 0.0314736 prot_P31412 [cytoplasm] + 0.0283412 prot_P32366 [cytoplasm] + 0.0680406 prot_P32563 [cytoplasm] + 0.056562 prot_P22203 [cytoplasm] + 0.0121346 prot_P32842 [cytoplasm] + 0.0387578 prot_P41807 [cytoplasm] + 0.00666738 prot_P0C5R9 [cytoplasm] -> ADP [cytoplasm] + 2 H+ [vacuole] + phosphate [cytoplasm]
   Genes: VMA2 and VMA1 and VMA3 and VMA8 and VMA7 and VMA16 and VMA10 and VMA5 and VMA6 and VPH1 and VMA4 and VMA11 and VMA13 and YPR170W-B and VOA1 and VMA9

1181. V-ATPase, vacuole (r_1086_EXP_2), EC 3.1.-.-, 3.6.3.14
   ATP [cytoplasm] + H+ [cytoplasm] + H2O [cytoplasm] + 0.0411318 prot_P16140 [cytoplasm] + 0.00596937 prot_Q3E7B6 [cytoplasm] + 0.0844993 prot_P17255 [cytoplasm] + 0.011646 prot_P25515 [cytoplasm] + 0.0207934 prot_P32610 [cytoplasm] + 0.00958761 prot_P39111 [cytoplasm] + 0.0211382 prot_P53262 [cytoplasm] + 0.016094 prot_P23968 [cytoplasm] + 0.00905484 prot_P48836 [cytoplasm] + 0.0314736 prot_P31412 [cytoplasm] + 0.0283412 prot_P32366 [cytoplasm] + 0.0680406 prot_P32563 [cytoplasm] + 0.018854 prot_P22203 [cytoplasm] + 0.0121346 prot_P32842 [cytoplasm] + 0.0387578 prot_P41807 [cytoplasm] -> ADP [cytoplasm] + 2 H+ [vacuole] + phosphate [cytoplasm]
   Genes: VMA2 and VMA1 and VMA3 and VMA8 and VMA7 and VMA16 and VMA10 and VMA5 and VMA6 and VPH1 and VMA4 and VMA11 and VMA13 and VOA1 and VMA9

1182. usage_prot_P38270
   prot_pool -> prot_P38270  (cytoplasm)

1183. usage_prot_P38090
   prot_pool -> prot_P38090  (cytoplasm)

1184. usage_prot_P38113
   prot_pool -> prot_P38113  (cytoplasm)

1185. usage_prot_P38279
   prot_pool -> prot_P38279  (cytoplasm)

1186. usage_prot_P38115
   prot_pool -> prot_P38115  (cytoplasm)

1187. usage_prot_P33312
   prot_pool -> prot_P33312  (cytoplasm)

1188. usage_prot_P38286
   prot_pool -> prot_P38286  (cytoplasm)

1189. usage_prot_P38287
   prot_pool -> prot_P38287  (cytoplasm)

1190. usage_prot_P20049
   prot_pool -> prot_P20049  (cytoplasm)

1191. usage_prot_P38122
   prot_pool -> prot_P38122  (cytoplasm)

1192. usage_prot_P38295
   prot_pool -> prot_P38295  (cytoplasm)

1193. usage_prot_P38125
   prot_pool -> prot_P38125  (cytoplasm)

1194. usage_prot_P38298
   prot_pool -> prot_P38298  (cytoplasm)

1195. usage_prot_P38127
   prot_pool -> prot_P38127  (cytoplasm)

1196. usage_prot_P12709
   prot_pool -> prot_P12709  (cytoplasm)

1197. usage_prot_P38131
   prot_pool -> prot_P38131  (cytoplasm)

1198. usage_prot_P38139
   prot_pool -> prot_P38139  (cytoplasm)

1199. usage_prot_P38130
   prot_pool -> prot_P38130  (cytoplasm)

1200. usage_prot_P32528
   prot_pool -> prot_P32528  (cytoplasm)

1201. usage_prot_P15807
   prot_pool -> prot_P15807  (cytoplasm)

1202. usage_prot_P32327
   prot_pool -> prot_P32327  (cytoplasm)

1203. usage_prot_P32473
   prot_pool -> prot_P32473  (cytoplasm)

1204. pyruvate dehydrogenase (r_0961), EC 1.2.4.1, 1.8.1.4, 2.3.1.12
   CoA [mitochondrion] + NAD [mitochondrion] + pyruvate [mitochondrion] + 0.236608 prot_P32473 [cytoplasm] + 0.273759 prot_P16387 [cytoplasm] + 0.159525 prot_P09624 [cytoplasm] + 0.133982 prot_P16451 [cytoplasm] + 0.765253 prot_P12695 [cytoplasm] -> acetyl-CoA [mitochondrion] + CO2 [mitochondrion] + NADH [mitochondrion]
   Genes: PDB1 and PDA1 and LPD1 and PDX1 and LAT1

1205. usage_prot_P38137
   prot_pool -> prot_P38137  (cytoplasm)

1206. usage_prot_P38138
   prot_pool -> prot_P38138  (cytoplasm)

1207. usage_prot_P38329
   prot_pool -> prot_P38329  (cytoplasm)

1208. usage_prot_P38142
   prot_pool -> prot_P38142  (cytoplasm)

1209. usage_prot_P38331
   prot_pool -> prot_P38331  (cytoplasm)

1210. usage_prot_P07286
   prot_pool -> prot_P07286  (cytoplasm)

1211. usage_prot_P38143
   prot_pool -> prot_P38143  (cytoplasm)

1212. usage_prot_P33734
   prot_pool -> prot_P33734  (cytoplasm)

1213. usage_prot_P32449
   prot_pool -> prot_P32449  (cytoplasm)

1214. usage_prot_P33317
   prot_pool -> prot_P33317  (cytoplasm)

1215. usage_prot_P38145
   prot_pool -> prot_P38145  (cytoplasm)

1216. usage_prot_P37292
   prot_pool -> prot_P37292  (cytoplasm)

1217. usage_prot_P38342
   prot_pool -> prot_P38342  (cytoplasm)

1218. usage_prot_P38149
   prot_pool -> prot_P38149  (cytoplasm)

1219. usage_prot_P38152
   prot_pool -> prot_P38152  (cytoplasm)

1220. usage_prot_P38358
   prot_pool -> prot_P38358  (cytoplasm)

1221. usage_prot_P38359
   prot_pool -> prot_P38359  (cytoplasm)

1222. usage_prot_P38360
   prot_pool -> prot_P38360  (cytoplasm)

1223. usage_prot_P38361
   prot_pool -> prot_P38361  (cytoplasm)

1224. usage_prot_P38156
   prot_pool -> prot_P38156  (cytoplasm)

1225. usage_prot_P38158
   prot_pool -> prot_P38158  (cytoplasm)

1226. alpha-glucosidase (r_0198_EXP_1), EC 3.2.1.10, 3.2.1.20
   H2O + maltose + 0.0266972 prot_P38158 -> 2 D-glucose  (cytoplasm)
   Genes: MAL32

1227. usage_prot_P25578
   prot_pool -> prot_P25578  (cytoplasm)

1228. usage_prot_Q3E7B6
   prot_pool -> prot_Q3E7B6  (cytoplasm)

1229. usage_prot_P25605
   prot_pool -> prot_P25605  (cytoplasm)

1230. usage_prot_P25374
   prot_pool -> prot_P25374  (cytoplasm)

1231. usage_prot_P04173
   prot_pool -> prot_P04173  (cytoplasm)

1232. usage_prot_P25376
   prot_pool -> prot_P25376  (cytoplasm)

1233. usage_prot_P00815
   prot_pool -> prot_P00815  (cytoplasm)

1234. usage_prot_P25373
   prot_pool -> prot_P25373  (cytoplasm)

1235. usage_prot_P25568
   prot_pool -> prot_P25568  (cytoplasm)

1236. usage_prot_P17709
   prot_pool -> prot_P17709  (cytoplasm)

1237. usage_prot_P25576
   prot_pool -> prot_P25576  (cytoplasm)

1238. nicotinamide-nucleotide adenylyltransferase (r_0783_EXP_1), EC 2.7.7.1, 2.7.7.18
   ATP + H+ + NMN + 0.152922 prot_P25576 -> diphosphate + NAD  (cytoplasm)
   Genes: POF1

1239. usage_prot_P16550
   prot_pool -> prot_P16550  (cytoplasm)

1240. ATP adenylyltransferase (r_0223), EC 2.7.7.53
   ADP + GTP + H+ + 0.105593 prot_P16550 -> P1-(5'-adenosyl),P4-(5'-guanosyl) tetraphosphate + phosphate  (cytoplasm)
   Genes: APA1

1241. ATP adenylyltransferase (r_0224), EC 2.7.7.53
   GDP + GTP + H+ + 0.105593 prot_P16550 -> P(1),P(4)-bis(5'-guanosyl) tetraphosphate + phosphate  (cytoplasm)
   Genes: APA1

1242. usage_prot_P25580
   prot_pool -> prot_P25580  (cytoplasm)

1243. usage_prot_P25379
   prot_pool -> prot_P25379  (cytoplasm)

1244. usage_prot_P25594
   prot_pool -> prot_P25594  (cytoplasm)

1245. usage_prot_P08679
   prot_pool -> prot_P08679  (cytoplasm)

1246. usage_prot_P25613
   prot_pool -> prot_P25613  (cytoplasm)

1247. usage_prot_P25371
   prot_pool -> prot_P25371  (cytoplasm)

1248. usage_prot_P00560
   prot_pool -> prot_P00560  (cytoplasm)

1249. usage_prot_P25345
   prot_pool -> prot_P25345  (cytoplasm)

1250. usage_prot_P32903
   prot_pool -> prot_P32903  (cytoplasm)

1251. usage_prot_P25621
   prot_pool -> prot_P25621  (cytoplasm)

1252. usage_prot_P25358
   prot_pool -> prot_P25358  (cytoplasm)

1253. usage_prot_P25332
   prot_pool -> prot_P25332  (cytoplasm)

1254. deoxyribokinase (r_0332), EC 2.7.1.15
   2-deoxy-D-ribose + ATP + 0.21453 prot_P25332 -> 2-deoxy-D-ribose 5-phosphate + ADP + H+  (cytoplasm)
   Genes: RBK1

1255. usage_prot_P25360
   prot_pool -> prot_P25360  (cytoplasm)

1256. usage_prot_P25628
   prot_pool -> prot_P25628  (cytoplasm)

1257. usage_prot_P16120
   prot_pool -> prot_P16120  (cytoplasm)

1258. 4-hydroxy-L-threonine synthase (r_0069), EC 4.2.3.1
   4-(phosphonooxy)-L-threonine + H2O + 0.00391299 prot_P16120 -> 4-hydroxy-L-threonine + phosphate  (cytoplasm)
   Genes: THR4

1259. usage_prot_P25641
   prot_pool -> prot_P25641  (cytoplasm)

1260. usage_prot_P17261
   prot_pool -> prot_P17261  (cytoplasm)

1261. usage_prot_P25372
   prot_pool -> prot_P25372  (cytoplasm)

1262. usage_prot_P25346
   prot_pool -> prot_P25346  (cytoplasm)

1263. usage_prot_P25377
   prot_pool -> prot_P25377  (cytoplasm)

1264. usage_prot_P25612
   prot_pool -> prot_P25612  (cytoplasm)

1265. Putative aryl-alcohol dehydrogenase AAD3 (EC 1.1.1.-) (r_4175_EXP_1)
   NAD + 3-chlorobenzyl alcohol + 4.33666 prot_P25612 -> H+ + NADH + 3-chlorobenzaldehyde  (cytoplasm)
   Genes: AAD3

1266. Putative aryl-alcohol dehydrogenase AAD3 (EC 1.1.1.-) (reversible) (r_4175_REV_EXP_1)
   H+ + NADH + 3-chlorobenzaldehyde + 2.17455 prot_P25612 -> NAD + 3-chlorobenzyl alcohol  (cytoplasm)
   Genes: AAD3

1267. Putative aryl-alcohol dehydrogenase AAD3 (EC 1.1.1.-) (r_4175_EXP_2)
   NAD + 3-chlorobenzyl alcohol + 3.92586 prot_Q07747 -> H+ + NADH + 3-chlorobenzaldehyde  (cytoplasm)
   Genes: AAD4

1268. Putative aryl-alcohol dehydrogenase AAD3 (EC 1.1.1.-) (reversible) (r_4175_REV_EXP_2)
   H+ + NADH + 3-chlorobenzaldehyde + 1.85916 prot_Q07747 -> NAD + 3-chlorobenzyl alcohol  (cytoplasm)
   Genes: AAD4

1269. Putative aryl-alcohol dehydrogenase AAD3 (EC 1.1.1.-) (r_4175_EXP_3)
   NAD + 3-chlorobenzyl alcohol + 4.61688 prot_P47182 -> H+ + NADH + 3-chlorobenzaldehyde  (cytoplasm)
   Genes: AAD10

1270. Putative aryl-alcohol dehydrogenase AAD3 (EC 1.1.1.-) (reversible) (r_4175_REV_EXP_3)
   H+ + NADH + 3-chlorobenzaldehyde + 2.16364 prot_P47182 -> NAD + 3-chlorobenzyl alcohol  (cytoplasm)
   Genes: AAD10

1271. Putative aryl-alcohol dehydrogenase AAD3 (EC 1.1.1.-) (r_4175_EXP_4)
   NAD + 3-chlorobenzyl alcohol + 7.69894 prot_P42884 -> H+ + NADH + 3-chlorobenzaldehyde  (cytoplasm)
   Genes: AAD14

1272. Putative aryl-alcohol dehydrogenase AAD3 (EC 1.1.1.-) (reversible) (r_4175_REV_EXP_4)
   H+ + NADH + 3-chlorobenzaldehyde + 3.92404 prot_P42884 -> NAD + 3-chlorobenzyl alcohol  (cytoplasm)
   Genes: AAD14

1273. Putative aryl-alcohol dehydrogenase AAD3 (EC 1.1.1.-) (r_4175_EXP_5)
   NAD + 3-chlorobenzyl alcohol + 0.188295 prot_Q08361 -> H+ + NADH + 3-chlorobenzaldehyde  (cytoplasm)
   Genes: AAD15

1274. Putative aryl-alcohol dehydrogenase AAD3 (EC 1.1.1.-) (reversible) (r_4175_REV_EXP_5)
   H+ + NADH + 3-chlorobenzaldehyde + 0.0895218 prot_Q08361 -> NAD + 3-chlorobenzyl alcohol  (cytoplasm)
   Genes: AAD15

1275. Putative aryl-alcohol dehydrogenase AAD3 (EC 1.1.1.-) (r_4175_EXP_6)
   NAD + 3-chlorobenzyl alcohol + 1.62285 prot_Q02895 -> H+ + NADH + 3-chlorobenzaldehyde  (cytoplasm)
   Genes: YPL088W

1276. Putative aryl-alcohol dehydrogenase AAD3 (EC 1.1.1.-) (reversible) (r_4175_REV_EXP_6)
   H+ + NADH + 3-chlorobenzaldehyde + 0.942788 prot_Q02895 -> NAD + 3-chlorobenzyl alcohol  (cytoplasm)
   Genes: YPL088W

1277. Putative aryl-alcohol dehydrogenase AAD3 (EC 1.1.1.-) (r_4176_EXP_1)
   NAD + 3-hydroxybenzyl alcohol + 5.19143 prot_P25612 -> H+ + NADH + 3-hydroxybenzaldehyde  (cytoplasm)
   Genes: AAD3

1278. Putative aryl-alcohol dehydrogenase AAD3 (EC 1.1.1.-) (reversible) (r_4176_REV_EXP_1)
   H+ + NADH + 3-hydroxybenzaldehyde + 2.34271 prot_P25612 -> NAD + 3-hydroxybenzyl alcohol  (cytoplasm)
   Genes: AAD3

1279. Putative aryl-alcohol dehydrogenase AAD3 (EC 1.1.1.-) (r_4176_EXP_2)
   NAD + 3-hydroxybenzyl alcohol + 3.49166 prot_Q07747 -> H+ + NADH + 3-hydroxybenzaldehyde  (cytoplasm)
   Genes: AAD4

1280. Putative aryl-alcohol dehydrogenase AAD3 (EC 1.1.1.-) (reversible) (r_4176_REV_EXP_2)
   H+ + NADH + 3-hydroxybenzaldehyde + 1.73395 prot_Q07747 -> NAD + 3-hydroxybenzyl alcohol  (cytoplasm)
   Genes: AAD4

1281. Putative aryl-alcohol dehydrogenase AAD3 (EC 1.1.1.-) (r_4176_EXP_3)
   NAD + 3-hydroxybenzyl alcohol + 4.14594 prot_P47182 -> H+ + NADH + 3-hydroxybenzaldehyde  (cytoplasm)
   Genes: AAD10

1282. Putative aryl-alcohol dehydrogenase AAD3 (EC 1.1.1.-) (reversible) (r_4176_REV_EXP_3)
   H+ + NADH + 3-hydroxybenzaldehyde + 1.75066 prot_P47182 -> NAD + 3-hydroxybenzyl alcohol  (cytoplasm)
   Genes: AAD10

1283. Putative aryl-alcohol dehydrogenase AAD3 (EC 1.1.1.-) (r_4176_EXP_4)
   NAD + 3-hydroxybenzyl alcohol + 8.31338 prot_P42884 -> H+ + NADH + 3-hydroxybenzaldehyde  (cytoplasm)
   Genes: AAD14

1284. Putative aryl-alcohol dehydrogenase AAD3 (EC 1.1.1.-) (reversible) (r_4176_REV_EXP_4)
   H+ + NADH + 3-hydroxybenzaldehyde + 4.50912 prot_P42884 -> NAD + 3-hydroxybenzyl alcohol  (cytoplasm)
   Genes: AAD14

1285. Putative aryl-alcohol dehydrogenase AAD3 (EC 1.1.1.-) (r_4176_EXP_5)
   NAD + 3-hydroxybenzyl alcohol + 0.237503 prot_Q08361 -> H+ + NADH + 3-hydroxybenzaldehyde  (cytoplasm)
   Genes: AAD15

1286. Putative aryl-alcohol dehydrogenase AAD3 (EC 1.1.1.-) (reversible) (r_4176_REV_EXP_5)
   H+ + NADH + 3-hydroxybenzaldehyde + 0.11686 prot_Q08361 -> NAD + 3-hydroxybenzyl alcohol  (cytoplasm)
   Genes: AAD15

1287. Putative aryl-alcohol dehydrogenase AAD3 (EC 1.1.1.-) (r_4176_EXP_6)
   NAD + 3-hydroxybenzyl alcohol + 1.33742 prot_Q02895 -> H+ + NADH + 3-hydroxybenzaldehyde  (cytoplasm)
   Genes: YPL088W

1288. Putative aryl-alcohol dehydrogenase AAD3 (EC 1.1.1.-) (reversible) (r_4176_REV_EXP_6)
   H+ + NADH + 3-hydroxybenzaldehyde + 0.825712 prot_Q02895 -> NAD + 3-hydroxybenzyl alcohol  (cytoplasm)
   Genes: YPL088W

1289. Putative aryl-alcohol dehydrogenase AAD3 (EC 1.1.1.-) (r_4177_EXP_1)
   NAD + 3-methylbenzyl alcohol + 5.35203 prot_P25612 -> H+ + NADH + 3-methylbenzaldehyde  (cytoplasm)
   Genes: AAD3

1290. Putative aryl-alcohol dehydrogenase AAD3 (EC 1.1.1.-) (reversible) (r_4177_REV_EXP_1)
   H+ + NADH + 3-methylbenzaldehyde + 1.84882 prot_P25612 -> NAD + 3-methylbenzyl alcohol  (cytoplasm)
   Genes: AAD3

1291. Putative aryl-alcohol dehydrogenase AAD3 (EC 1.1.1.-) (r_4177_EXP_2)
   NAD + 3-methylbenzyl alcohol + 4.06398 prot_Q07747 -> H+ + NADH + 3-methylbenzaldehyde  (cytoplasm)
   Genes: AAD4

1292. Putative aryl-alcohol dehydrogenase AAD3 (EC 1.1.1.-) (reversible) (r_4177_REV_EXP_2)
   H+ + NADH + 3-methylbenzaldehyde + 1.72301 prot_Q07747 -> NAD + 3-methylbenzyl alcohol  (cytoplasm)
   Genes: AAD4

1293. Putative aryl-alcohol dehydrogenase AAD3 (EC 1.1.1.-) (r_4177_EXP_3)
   NAD + 3-methylbenzyl alcohol + 5.65386 prot_P47182 -> H+ + NADH + 3-methylbenzaldehyde  (cytoplasm)
   Genes: AAD10

1294. Putative aryl-alcohol dehydrogenase AAD3 (EC 1.1.1.-) (reversible) (r_4177_REV_EXP_3)
   H+ + NADH + 3-methylbenzaldehyde + 1.92989 prot_P47182 -> NAD + 3-methylbenzyl alcohol  (cytoplasm)
   Genes: AAD10

1295. Putative aryl-alcohol dehydrogenase AAD3 (EC 1.1.1.-) (r_4177_EXP_4)
   NAD + 3-methylbenzyl alcohol + 7.43658 prot_P42884 -> H+ + NADH + 3-methylbenzaldehyde  (cytoplasm)
   Genes: AAD14

1296. Putative aryl-alcohol dehydrogenase AAD3 (EC 1.1.1.-) (reversible) (r_4177_REV_EXP_4)
   H+ + NADH + 3-methylbenzaldehyde + 3.36257 prot_P42884 -> NAD + 3-methylbenzyl alcohol  (cytoplasm)
   Genes: AAD14

1297. Putative aryl-alcohol dehydrogenase AAD3 (EC 1.1.1.-) (r_4177_EXP_5)
   NAD + 3-methylbenzyl alcohol + 0.253599 prot_Q08361 -> H+ + NADH + 3-methylbenzaldehyde  (cytoplasm)
   Genes: AAD15

1298. Putative aryl-alcohol dehydrogenase AAD3 (EC 1.1.1.-) (reversible) (r_4177_REV_EXP_5)
   H+ + NADH + 3-methylbenzaldehyde + 0.0856813 prot_Q08361 -> NAD + 3-methylbenzyl alcohol  (cytoplasm)
   Genes: AAD15

1299. Putative aryl-alcohol dehydrogenase AAD3 (EC 1.1.1.-) (r_4177_EXP_6)
   NAD + 3-methylbenzyl alcohol + 1.43381 prot_Q02895 -> H+ + NADH + 3-methylbenzaldehyde  (cytoplasm)
   Genes: YPL088W

1300. Putative aryl-alcohol dehydrogenase AAD3 (EC 1.1.1.-) (reversible) (r_4177_REV_EXP_6)
   H+ + NADH + 3-methylbenzaldehyde + 0.63873 prot_Q02895 -> NAD + 3-methylbenzyl alcohol  (cytoplasm)
   Genes: YPL088W

1301. Putative aryl-alcohol dehydrogenase AAD3 (EC 1.1.1.-) (r_4178_EXP_1)
   NAD + 4-isopropylbenzyl alcohol + 3.33863 prot_P25612 -> H+ + NADH + p-cumic aldehyde  (cytoplasm)
   Genes: AAD3

1302. Putative aryl-alcohol dehydrogenase AAD3 (EC 1.1.1.-) (reversible) (r_4178_REV_EXP_1)
   H+ + NADH + p-cumic aldehyde + 2.43499 prot_P25612 -> NAD + 4-isopropylbenzyl alcohol  (cytoplasm)
   Genes: AAD3

1303. Putative aryl-alcohol dehydrogenase AAD3 (EC 1.1.1.-) (r_4178_EXP_2)
   NAD + 4-isopropylbenzyl alcohol + 2.67863 prot_Q07747 -> H+ + NADH + p-cumic aldehyde  (cytoplasm)
   Genes: AAD4

1304. Putative aryl-alcohol dehydrogenase AAD3 (EC 1.1.1.-) (reversible) (r_4178_REV_EXP_2)
   H+ + NADH + p-cumic aldehyde + 1.96484 prot_Q07747 -> NAD + 4-isopropylbenzyl alcohol  (cytoplasm)
   Genes: AAD4

1305. Putative aryl-alcohol dehydrogenase AAD3 (EC 1.1.1.-) (r_4178_EXP_3)
   NAD + 4-isopropylbenzyl alcohol + 2.87863 prot_P47182 -> H+ + NADH + p-cumic aldehyde  (cytoplasm)
   Genes: AAD10

1306. Putative aryl-alcohol dehydrogenase AAD3 (EC 1.1.1.-) (reversible) (r_4178_REV_EXP_3)
   H+ + NADH + p-cumic aldehyde + 2.10269 prot_P47182 -> NAD + 4-isopropylbenzyl alcohol  (cytoplasm)
   Genes: AAD10

1307. Putative aryl-alcohol dehydrogenase AAD3 (EC 1.1.1.-) (r_4178_EXP_4)
   NAD + 4-isopropylbenzyl alcohol + 5.20194 prot_P42884 -> H+ + NADH + p-cumic aldehyde  (cytoplasm)
   Genes: AAD14

1308. Putative aryl-alcohol dehydrogenase AAD3 (EC 1.1.1.-) (reversible) (r_4178_REV_EXP_4)
   H+ + NADH + p-cumic aldehyde + 3.92905 prot_P42884 -> NAD + 4-isopropylbenzyl alcohol  (cytoplasm)
   Genes: AAD14

1309. Putative aryl-alcohol dehydrogenase AAD3 (EC 1.1.1.-) (r_4178_EXP_5)
   NAD + 4-isopropylbenzyl alcohol + 0.183138 prot_Q08361 -> H+ + NADH + p-cumic aldehyde  (cytoplasm)
   Genes: AAD15

1310. Putative aryl-alcohol dehydrogenase AAD3 (EC 1.1.1.-) (reversible) (r_4178_REV_EXP_5)
   H+ + NADH + p-cumic aldehyde + 0.142685 prot_Q08361 -> NAD + 4-isopropylbenzyl alcohol  (cytoplasm)
   Genes: AAD15

1311. Putative aryl-alcohol dehydrogenase AAD3 (EC 1.1.1.-) (r_4178_EXP_6)
   NAD + 4-isopropylbenzyl alcohol + 0.944845 prot_Q02895 -> H+ + NADH + p-cumic aldehyde  (cytoplasm)
   Genes: YPL088W

1312. Putative aryl-alcohol dehydrogenase AAD3 (EC 1.1.1.-) (reversible) (r_4178_REV_EXP_6)
   H+ + NADH + p-cumic aldehyde + 0.888233 prot_Q02895 -> NAD + 4-isopropylbenzyl alcohol  (cytoplasm)
   Genes: YPL088W

1313. Putative aryl-alcohol dehydrogenase AAD3 (EC 1.1.1.-) (r_4179_EXP_1)
   NAD + 4-methylbenzyl alcohol + 5.60766 prot_P25612 -> H+ + NADH + 4-methylbenzaldehyde  (cytoplasm)
   Genes: AAD3

1314. Putative aryl-alcohol dehydrogenase AAD3 (EC 1.1.1.-) (reversible) (r_4179_REV_EXP_1)
   H+ + NADH + 4-methylbenzaldehyde + 2.31415 prot_P25612 -> NAD + 4-methylbenzyl alcohol  (cytoplasm)
   Genes: AAD3

1315. Putative aryl-alcohol dehydrogenase AAD3 (EC 1.1.1.-) (r_4179_EXP_2)
   NAD + 4-methylbenzyl alcohol + 4.40497 prot_Q07747 -> H+ + NADH + 4-methylbenzaldehyde  (cytoplasm)
   Genes: AAD4

1316. Putative aryl-alcohol dehydrogenase AAD3 (EC 1.1.1.-) (reversible) (r_4179_REV_EXP_2)
   H+ + NADH + 4-methylbenzaldehyde + 2.1674 prot_Q07747 -> NAD + 4-methylbenzyl alcohol  (cytoplasm)
   Genes: AAD4

1317. Putative aryl-alcohol dehydrogenase AAD3 (EC 1.1.1.-) (r_4179_EXP_3)
   NAD + 4-methylbenzyl alcohol + 5.98038 prot_P47182 -> H+ + NADH + 4-methylbenzaldehyde  (cytoplasm)
   Genes: AAD10

1318. Putative aryl-alcohol dehydrogenase AAD3 (EC 1.1.1.-) (reversible) (r_4179_REV_EXP_3)
   H+ + NADH + 4-methylbenzaldehyde + 2.37965 prot_P47182 -> NAD + 4-methylbenzyl alcohol  (cytoplasm)
   Genes: AAD10

1319. Putative aryl-alcohol dehydrogenase AAD3 (EC 1.1.1.-) (r_4179_EXP_4)
   NAD + 4-methylbenzyl alcohol + 8.03204 prot_P42884 -> H+ + NADH + 4-methylbenzaldehyde  (cytoplasm)
   Genes: AAD14

1320. Putative aryl-alcohol dehydrogenase AAD3 (EC 1.1.1.-) (reversible) (r_4179_REV_EXP_4)
   H+ + NADH + 4-methylbenzaldehyde + 4.189 prot_P42884 -> NAD + 4-methylbenzyl alcohol  (cytoplasm)
   Genes: AAD14

1321. Putative aryl-alcohol dehydrogenase AAD3 (EC 1.1.1.-) (r_4179_EXP_5)
   NAD + 4-methylbenzyl alcohol + 0.265425 prot_Q08361 -> H+ + NADH + 4-methylbenzaldehyde  (cytoplasm)
   Genes: AAD15

1322. Putative aryl-alcohol dehydrogenase AAD3 (EC 1.1.1.-) (reversible) (r_4179_REV_EXP_5)
   H+ + NADH + 4-methylbenzaldehyde + 0.108786 prot_Q08361 -> NAD + 4-methylbenzyl alcohol  (cytoplasm)
   Genes: AAD15

1323. Putative aryl-alcohol dehydrogenase AAD3 (EC 1.1.1.-) (r_4179_EXP_6)
   NAD + 4-methylbenzyl alcohol + 1.47588 prot_Q02895 -> H+ + NADH + 4-methylbenzaldehyde  (cytoplasm)
   Genes: YPL088W

1324. Putative aryl-alcohol dehydrogenase AAD3 (EC 1.1.1.-) (reversible) (r_4179_REV_EXP_6)
   H+ + NADH + 4-methylbenzaldehyde + 0.801673 prot_Q02895 -> NAD + 4-methylbenzyl alcohol  (cytoplasm)
   Genes: YPL088W

1325. usage_prot_Q12165
   prot_pool -> prot_Q12165  (cytoplasm)

1326. usage_prot_Q99190
   prot_pool -> prot_Q99190  (cytoplasm)

1327. usage_prot_Q00055
   prot_pool -> prot_Q00055  (cytoplasm)

1328. usage_prot_P52290
   prot_pool -> prot_P52290  (cytoplasm)

1329. usage_prot_P12945
   prot_pool -> prot_P12945  (cytoplasm)

1330. usage_prot_P06700
   prot_pool -> prot_P06700  (cytoplasm)

1331. usage_prot_P38913
   prot_pool -> prot_P38913  (cytoplasm)

1332. usage_prot_P33333
   prot_pool -> prot_P33333  (cytoplasm)

1333. usage_prot_P41940
   prot_pool -> prot_P41940  (cytoplasm)

1334. usage_prot_P21954
   prot_pool -> prot_P21954  (cytoplasm)

1335. usage_prot_P07255
   prot_pool -> prot_P07255  (cytoplasm)

1336. usage_prot_P32419
   prot_pool -> prot_P32419  (cytoplasm)

1337. usage_prot_Q07471
   prot_pool -> prot_Q07471  (cytoplasm)

1338. usage_prot_Q07500
   prot_pool -> prot_Q07500  (cytoplasm)

1339. usage_prot_P22007
   prot_pool -> prot_P22007  (cytoplasm)

1340. usage_prot_P52867
   prot_pool -> prot_P52867  (cytoplasm)

1341. usage_prot_P33775
   prot_pool -> prot_P33775  (cytoplasm)

1342. usage_prot_Q12154
   prot_pool -> prot_Q12154  (cytoplasm)

1343. dihydroneopterin monophosphate dephosphorylase (r_0348), EC 3.6.-.-
   7,8-dihydroneopterin 3'-phosphate + H2O + 1.3701 prot_Q12154 -> 7,8-dihydroneopterin + phosphate  (cytoplasm)
   Genes: GET3

1344. usage_prot_P43123
   prot_pool -> prot_P43123  (cytoplasm)

1345. usage_prot_Q07540
   prot_pool -> prot_Q07540  (cytoplasm)

1346. usage_prot_Q12122
   prot_pool -> prot_Q12122  (cytoplasm)

1347. usage_prot_P48445
   prot_pool -> prot_P48445  (cytoplasm)

1348. usage_prot_Q07560
   prot_pool -> prot_Q07560  (cytoplasm)

1349. usage_prot_Q12055
   prot_pool -> prot_Q12055  (cytoplasm)

1350. adenylate kinase (r_0148_EXP_1), EC 2.7.4.3
   AMP + ATP + 0.00717674 prot_Q12055 -> 2 ADP  (cytoplasm)
   Genes: FAP7

1351. usage_prot_P32771
   prot_pool -> prot_P32771  (cytoplasm)

1352. usage_prot_Q12680
   prot_pool -> prot_Q12680  (cytoplasm)

1353. usage_prot_P32891
   prot_pool -> prot_P32891  (cytoplasm)

1354. usage_prot_P46681
   prot_pool -> prot_P46681  (cytoplasm)

1355. usage_prot_P48570
   prot_pool -> prot_P48570  (cytoplasm)

1356. usage_prot_P17255
   prot_pool -> prot_P17255  (cytoplasm)

1357. usage_prot_P38988
   prot_pool -> prot_P38988  (cytoplasm)

1358. usage_prot_P28789
   prot_pool -> prot_P28789  (cytoplasm)

1359. hydroxymethylbilane synthase (r_0557), EC 2.5.1.61
   H2O + 4 porphobilinogen + 40.75 prot_P28789 -> 4 ammonium + preuroporphyrinogen  (cytoplasm)
   Genes: HEM3

1360. uroporphyrinogen-III synthase (r_1083), EC 4.2.1.75
   preuroporphyrinogen + 0.00964794 prot_P06174 -> H2O + uroporphyrinogen  (cytoplasm)
   Genes: HEM4

1361. uroporphyrinogen decarboxylase (uroporphyrinogen III) (r_1081), EC 4.1.1.37
   4 H+ + uroporphyrinogen + 516.604 prot_P32347 -> 4 CO2 + coproporphyrinogen  (cytoplasm)
   Genes: HEM12

1362. coproporphyrinogen oxidase (O2 required) (r_0304), EC 1.3.3.3
   coproporphyrinogen + 2 H+ + oxygen + 98.791 prot_P11353 -> 2 CO2 + 2 H2O + protoporphyrinogen  (cytoplasm)
   Genes: HEM13

1363. usage_prot_P32837
   prot_pool -> prot_P32837  (cytoplasm)

1364. usage_prot_P33327
   prot_pool -> prot_P33327  (cytoplasm)

1365. usage_prot_Q07648
   prot_pool -> prot_Q07648  (cytoplasm)

1366. usage_prot_P19881
   prot_pool -> prot_P19881  (cytoplasm)

1367. 4-nitrophenyl phosphate phosphohydrolase (r_4220), EC 3.1.3.41
   H2O + 4-nitrophenyl phosphate + 0.0890561 prot_P19881 -> H+ + phosphate + 4-nitrophenol  (cytoplasm)
   Genes: PHO13

1368. 4-nitrophenyl phosphate phosphohydrolase (reversible) (r_4220_REV), EC 3.1.3.41
   H+ + phosphate + 4-nitrophenol + 0.0890561 prot_P19881 -> H2O + 4-nitrophenyl phosphate  (cytoplasm)
   Genes: PHO13

1369. usage_prot_Q07729
   prot_pool -> prot_Q07729  (cytoplasm)

1370. usage_prot_Q07747
   prot_pool -> prot_Q07747  (cytoplasm)

1371. usage_prot_P54854
   prot_pool -> prot_P54854  (cytoplasm)

1372. usage_prot_Q07786
   prot_pool -> prot_Q07786  (cytoplasm)

1373. D-sorbitol dehydrogenase (D-fructose producing) (r_0323_EXP_1), EC 1.1.1.14
   D-glucitol + NAD + 0.0657298 prot_Q07786 -> D-fructose + H+ + NADH  (cytoplasm)
   Genes: SOR2

1374. D-Iditol:NAD+ 2-oxidoreductase (r_4221), EC 1.1.1.14
   NAD + L-iditol + 0.0657298 prot_Q07786 -> H+ + L-sorbose + NADH  (cytoplasm)
   Genes: SOR2

1375. D-Iditol:NAD+ 2-oxidoreductase (reversible) (r_4221_REV), EC 1.1.1.14
   H+ + L-sorbose + NADH + 0.0657298 prot_Q07786 -> NAD + L-iditol  (cytoplasm)
   Genes: SOR2

1376. usage_prot_P0CD99
   prot_pool -> prot_P0CD99  (cytoplasm)

1377. usage_prot_P32356
   prot_pool -> prot_P32356  (cytoplasm)

1378. usage_prot_P00912
   prot_pool -> prot_P00912  (cytoplasm)

1379. usage_prot_P13045
   prot_pool -> prot_P13045  (cytoplasm)

1380. ATP:alpha-D-galactose 1-phosphotransferase (r_4222)
   ATP + alpha-D-Galactose + 7.54001 prot_P13045 -> ADP + alpha-D-galactose 1-phosphate + H+  (cytoplasm)
   Genes: GAL3

1381. usage_prot_Q12494
   prot_pool -> prot_Q12494  (cytoplasm)

1382. 4PP-IP5 pyrophosphorylation to 4,5-PP2-IP4 (r_0074), EC 2.7.4.21
   4-diphospho-1D-myo-inositol pentakisphosphate + ATP + H+ + 1106.94 prot_Q12494 -> 4,5-bis(diphospho)-1D-myo-inositol tetrakisphosphate + ADP  (cytoplasm)
   Genes: KCS1

1383. 5PP-IP5 pyrophosphorylation to 4,5-PP2-IP4 (reversible) (r_0088_REV), EC 2.7.4.21, 2.7.4.24
   4,5-bis(diphospho)-1D-myo-inositol tetrakisphosphate + H2O + 0.948501 prot_Q06685 -> 5-diphospho-1D-myo-inositol pentakisphosphate + 2 H+ + phosphate  (cytoplasm)
   Genes: VIP1

1384. 5-diphosphoinositol-1,2,3,4,6-pentakisphosphate diphosphohydrolase (r_0082), EC 3.6.1.52, 3.6.1.60
   5-diphospho-1D-myo-inositol pentakisphosphate + H2O + 99.8704 prot_Q99321 -> H+ + myo-inositol hexakisphosphate + phosphate  (cytoplasm)
   Genes: DDP1

1385. 5-diphosphoinositol-1,2,3,4,6-pentakisphosphate synthase (r_0083), EC 2.7.4.21
   ATP + myo-inositol hexakisphosphate + 1106.94 prot_Q12494 -> 5-diphospho-1D-myo-inositol pentakisphosphate + ADP  (cytoplasm)
   Genes: KCS1

1386. 5PP-IP5 pyrophosphorylation to 4,5-PP2-IP4 (r_0088), EC 2.7.4.21, 2.7.4.24
   5-diphospho-1D-myo-inositol pentakisphosphate + 2 H+ + phosphate + 0.948501 prot_Q06685 -> 4,5-bis(diphospho)-1D-myo-inositol tetrakisphosphate + H2O  (cytoplasm)
   Genes: VIP1

1387. 5PP-IP5 pyrophosphorylation to 5,6-PP2-IP4 (r_0089), EC 2.7.4.21, 2.7.4.24
   5-diphospho-1D-myo-inositol pentakisphosphate + 2 H+ + phosphate + 0.948501 prot_Q06685 -> 5,6-bis(diphospho)-1D-myo-inositol tetrakisphosphate + H2O  (cytoplasm)
   Genes: VIP1

1388. 5PP-IP5 pyrophosphorylation to 5,6-PP2-IP4 (reversible) (r_0089_REV), EC 2.7.4.21, 2.7.4.24
   5,6-bis(diphospho)-1D-myo-inositol tetrakisphosphate + H2O + 0.948501 prot_Q06685 -> 5-diphospho-1D-myo-inositol pentakisphosphate + 2 H+ + phosphate  (cytoplasm)
   Genes: VIP1